Path2Models BMID000000142834: N-Glycan biosynthesis
Organism: Sulfolobus solfataricus (strain 98/2)
3 reactions and 3 genes.
The model assigns no subsystems; reactions are grouped by the KEGG pathway of their KEGG reaction, so a group may be only a fragment of its pathway. Arrows are two-way because the pipeline did not curate directions.

reaction | equation | compartment | EC | gene rule | PMID
R05976_c | Dolichyl diphosphate + MNXM9288 <-> Protein asparagine + MNXM9308 | intracellular | 2.4.99.18 | Ssol_2025 | -
UDP-N-acetyl-D-glucosamine:dolichyl-phosphate N-acetyl-D-glucosamine phosphotransferase | UDP-N-acetyl-alpha-D-glucosamine(2-) + Dolichyl phosphate <-> UMP(2-) + N-Acetyl-D-glucosaminyldiphosphodolichol | intracellular | 2.7.8.15 | Ssol_1041 | -
GDPmannose:dolichyl-phosphate O-beta-D-mannosyltransferase | H(+) + GDP-alpha-D-mannose + Dolichyl phosphate <-> Dolichyl phosphate D-mannose + GDP(2-) | intracellular | 2.4.1.83 | Ssol_0974 | -

Genes: Ssol_2025, Ssol_1041, Ssol_0974